GCF_900478325.1 (allons42/eBiota): Methionine Metabolism
Organism: an organism or community that the file does not name
17 reactions and 13 genes.
The model file names no subsystems; reactions are grouped by the subsystem or pathway that their identifiers have in BiGG, VMH, KEGG or MetaCyc, so a group may be only a fragment of its pathway.

1. Homoserine O-succinyltransferase (HSST), EC 2.3.1.46
   L-Homoserine + Succinyl-CoA -> CoA + O-Succinyl-L-homoserine  (cytosol)

2. O succinylhomoserine lyase  H2S (SHSL2), EC 2.5.1.-, 2.5.1.48
   Hydrogen sulfide + O-Succinyl-L-homoserine -> L-Homocysteine + Succinate  (cytosol)
   Genes: WP_005661154.1

3. Cystathionine beta synthase (CYSTS), EC 4.2.1.22
   L-Homocysteine + L-Serine -> L-Cystathionine + H2O  (cytosol)

4. Cystathionine b-lyase (CYSTL), EC 4.4.1.8
   L-Cystathionine + H2O -> L-Homocysteine + Ammonium + Pyruvate  (cytosol)
   Genes: WP_011271894.1 or WP_011272389.1

5. Methionine synthase (METS), EC 2.1.1.13
   5-Methyltetrahydrofolate + L-Homocysteine -> H+ + L-Methionine + 5,6,7,8-Tetrahydrofolate  (cytosol)
   Genes: WP_005688028.1 or WP_042593868.1 or WP_080316024.1

6. Methionine adenosyltransferase (METAT), EC 2.5.1.6
   ATP + H2O + L-Methionine -> S-Adenosyl-L-methionine + Phosphate + Diphosphate  (cytosol)
   Genes: WP_005667439.1

7. Cytosine 5 methyltransferase (CYTOM), EC 2.1.1.37
   S-Adenosyl-L-methionine + Cytosine <-> S-Adenosyl-L-homocysteine + H+ + 5-Methylcytosine  (cytosol)

8. S-adenosylhomocysteine nucleosidase (AHCYSNS), EC 3.2.2.9
   S-Adenosyl-L-homocysteine + H2O -> Adenine + S-Ribosyl-L-homocysteine  (cytosol)
   Genes: WP_105905373.1

9. S-ribosylhomocysteine cleavage enzyme (RHCCE), EC 4.4.1.21
   S-Ribosyl-L-homocysteine -> 4,5-dihydroxy-2,3-pentanedione + L-Homocysteine  (cytosol)
   Genes: WP_005656552.1

10. 4,5-dihydroxy-2,3-pentanedione cyclization (spontaneous) (DHPTDCs2)
   4,5-dihydroxy-2,3-pentanedione -> (2R,4S)-2-methyl-2,4-dihydroxydihydrofuran-3-one  (cytosol)
   Genes: none (spontaneous)

11. (2R,4S)-2-methyl-2,3,3,4-tetrahydroxytetrahydrofuran synthesis (spontaneous) (MTHTHFSs)
   H2O + (2R,4S)-2-methyl-2,4-dihydroxydihydrofuran-3-one -> (2R,4S)-2-methyl-2,3,3,4-tetrahydroxytetrahydrofuran  (cytosol)
   Genes: none (spontaneous)

12. METS (METS_1), EC 2.1.1.13
   5-Methyltetrahydrofolate + L-Homocysteine -> L-Methionine + 5,6,7,8-Tetrahydrofolate  (cytosol)
   Genes: WP_005688028.1 or WP_080316024.1

13. Methionine oxidation (spontaneous) (METOX1s)
   Hydrogen peroxide + L-Methionine -> H2O + L-Methionine Sulfoxide  (cytosol)
   Genes: none (spontaneous)

14. L-methionine-S-oxide reductase (METSOXR1), EC 1.8.4.14
   L-Methionine Sulfoxide + Reduced thioredoxin -> H2O + L-Methionine + Oxidized thioredoxin  (cytosol)
   Genes: WP_005631817.1 or WP_005689970.1 or WP_011272414.1 or (WP_005689970.1 and WP_105897902.1) or (WP_011272414.1 and WP_105897902.1)

15. Methionine oxidation 2 (spontaneous) (METOX2s)
   Hydrogen peroxide + L-Methionine -> H2O + L-methionine-R-sulfoxide  (cytosol)
   Genes: none (spontaneous)

16. L-methionine-R-sulfoxide reductase (METSOXR2), EC 1.8.4.14
   L-methionine-R-sulfoxide + Reduced thioredoxin -> H2O + L-Methionine + Oxidized thioredoxin  (cytosol)
   Genes: WP_005631817.1 or WP_005689970.1 or WP_011272414.1

17. O succinylhomoserine lyase  elimination   reversible (SHSL4r), EC 4.2.99.9
   H2O + O-Succinyl-L-homoserine -> 2-Oxobutanoate + H+ + Ammonium + Succinate  (cytosol)
   Genes: WP_005661154.1